One subsystem of agita_genomic (mishakula-group/Dechloromonas_agitata_GSM), a genome-scale metabolic model of an organism or community that the file does not name: 10 reactions and 8 genes.

1. pyruvate:NAD+ 2-oxidoreductase (CoA-acetylating), EC 1.2.4.1
   Pyruvate-c0 + NAD-c0 + CoA-c0 => CO2-c0 + NADH-c0 + Acetyl-CoA-c0  (cytosol)
   Genes: NZ_KI912532_1_1383531_1382638 or NZ_KI912532_1_2245045_2246496 or NZ_KI912532_1_453056_454255 or NZ_KI912532_1_454622_456052

2. glycine:lipoylprotein oxidoreductase (decarboxylating and acceptor-aminomethylating), EC 1.4.4.2
   H+-c0 + Glycine-c0 + Lipoylprotein-c0 <=> CO2-c0 + S-Aminomethyldihydrolipoylprotein-c0  (cytosol)
   Genes: NZ_KI912532_1_2403651_2400784

3. S-aminomethyldihydrolipoylprotein:(6S)-tetrahydrofolate aminomethyltransferase (ammonia-forming), EC 2.1.2.10
   Tetrahydrofolate + S-Aminomethyldihydrolipoylprotein-c0 => NH3-c0 + 5-10-Methylenetetrahydrofolate + Dihydrolipolprotein-c0  (cytosol)
   Genes: NZ_KI912532_1_2405284_2404199

4. dihydrolipoylprotein:NAD+ oxidoreductase, EC 1.8.1.4, 1.6.4.3
   NAD-c0 + Dihydrolipolprotein-c0 <=> H+-c0 + NADH-c0 + Lipoylprotein-c0  (cytosol)
   Genes: NZ_KI912532_1_2245045_2246496 or NZ_KI912532_1_454622_456052

5. Dihydrolipoamide:NAD+ oxidoreductase, EC 1.8.1.4, 1.6.4.3
   NAD-c0 + Dihydrolipoamide-c0 <=> H+-c0 + NADH-c0 + Lipoamide-c0  (cytosol)
   Genes: NZ_KI912532_1_2245045_2246496 or NZ_KI912532_1_454622_456052

6. 2-oxoadipate dehydrogenase complex, EC 1.2.4.2
   H+-c0 + NAD-c0 + CoA-c0 + 2-Oxoadipate-c0 => CO2-c0 + NADH-c0 + Glutaryl-CoA-c0  (cytosol)
   Genes: NZ_KI912532_1_2240874_2243702 or NZ_KI912532_1_2243754_2244965 or NZ_KI912532_1_2245045_2246496 or NZ_KI912532_1_454622_456052

7. enzyme N6-(dihydrolipoyl)lysine:NAD+ oxidoreductase, EC 1.8.1.4, 1.6.4.3
   NAD-c0 + Dihydrolipoamide-E <=> H+-c0 + NADH-c0 + Enzyme N6-(lipoyl)lysine  (cytosol)
   Genes: NZ_KI912532_1_2245045_2246496 or NZ_KI912532_1_454622_456052

8. S-Aminomethyldihydrolipoylprotein:(6S)-tetrahydrofolate aminomethyltransferase (ammonia-forming), EC 2.1.2.10
   H2O-c0 + 5-10-Methenyltetrahydrofolate-c0 <=> H+-c0 + 5-Formyltetrahydrofolate-c0  (cytosol)
   Genes: NZ_KI912532_1_2405284_2404199

9. glycine synthase, EC 1.4.4.2
   NAD-c0 + Glycine-c0 + Tetrahydrofolate => CO2-c0 + NH3-c0 + NADH-c0 + 5-10-Methylenetetrahydrofolate  (cytosol)
   Genes: NZ_KI912532_1_2403651_2400784 or NZ_KI912532_1_2245045_2246496 or NZ_KI912532_1_2405284_2404199 or NZ_KI912532_1_454622_456052

10. 2-Oxoglutarate dehydrogenase complex, EC 1.2.4.2
   NAD-c0 + 2-Oxoglutarate-c0 + CoA-c0 => CO2-c0 + NADH-c0 + Succinyl-CoA-c0  (cytosol)
   Genes: NZ_KI912532_1_2240874_2243702 or NZ_KI912532_1_2243754_2244965 or NZ_KI912532_1_2245045_2246496 or NZ_KI912532_1_454622_456052

Subsystem: glycine cleavage